Citrus_sinensis_SEED_model (dengxiao01/model_contorl): 2-oxoglutarate decarboxylation to succinyl-CoA
Organism: Citrus sinensis
3 reactions and 5 genes.
The model file names no subsystems; reactions are grouped by the subsystem or pathway that their identifiers have in BiGG, VMH, KEGG or MetaCyc, so a group may be only a fragment of its pathway.

reaction | equation | compartment | EC | gene rule | PMID
alpha ketoglutarate dehydrogenase m0 | CO2 + Oxo-glutarate-dehydro-suc-DH-lipoyl -> 2-Oxoglutarate + 2 H+ + Oxo-glutarate-dehydrogenase-lipoyl | mitochondria_0 | 1.2.4.2 | orange1.1g001713m or orange1.1g002323m | -
RXN-7716 | NAD + Oxo-glutarate-dehydrogenase-DH-lipoyl <-> NADH + H+ + Oxo-glutarate-dehydrogenase-lipoyl | mitochondria_0 | 1.8.1.4 | orange1.1g010573m | -
dihydrolipoyllysine residue succinyltransferase m0 | CoA + Oxo-glutarate-dehydro-suc-DH-lipoyl -> H+ + Succinyl-CoA + Oxo-glutarate-dehydrogenase-DH-lipoyl | mitochondria_0 | 2.3.1.61 | orange1.1g036766m or orange1.1g012142m | -

Genes: orange1.1g001713m, orange1.1g002323m, orange1.1g010573m, orange1.1g036766m, orange1.1g012142m